One subsystem of . (ModelSEED/MicrobiomeNotebooks), a genome-scale metabolic model of an organism or community that the file does not name: 9 reactions and 8 genes.
The model file names no subsystems; reactions are grouped by the subsystem or pathway that their identifiers have in BiGG, VMH, KEGG or MetaCyc, so a group may be only a fragment of its pathway.

- ATP + Toxopyrimidine → ADP + H+ + 4-Amino-5-phosphomethyl-2-methylpyrimidine in the cytosol. ATP:4-amino-5-hydroxymethyl-2-methylpyrimidine 5-phosphotransferase (EC 2.7.1.49), encoded by DMFJNH_19110.
- ATP + H+ + 4-Amino-5-phosphomethyl-2-methylpyrimidine → ADP + 4-Amino-2-methyl-5-diphosphomethylpyrimidine in the cytosol. ATP:4-amino-2-methyl-5-phosphomethylpyrimidine phosphotransferase (EC 2.7.4.7), encoded by DMFJNH_19110.
- 4-Methyl-5--2-phosphoethyl-thiazole + 4-Amino-2-methyl-5-diphosphomethylpyrimidine → PPi + Thiamine phosphate in the cytosol. 2-methyl-4-amino-5-hydroxymethylpyrimidine-diphosphate:4-methyl-5-(2-phosphoethyl)-thiazole 2-methyl-4-aminopyridine-5-methenyltransferase (EC 2.5.1.3), encoded by DMFJNH_19885.
- ATP + H+ + Thiamine phosphate → ADP + TPP in the cytosol. ATP:thiamin-phosphate phosphotransferase (EC 2.7.4.16), encoded by DMFJNH_24390.
- 2 H+ + 4-Amino-2-methyl-5-diphosphomethylpyrimidine + 2-(2-Carboxy-4-methylthiazol-5-yl)ethyl phosphate → CO2 + PPi + Thiamine phosphate in the cytosol. thiamine-phosphate diphosphorylase (EC 2.5.1.3), encoded by DMFJNH_19885.
- ATP + Thiamin → AMP + TPP + H+ in the cytosol. ATP:thiamine diphosphotransferase (EC 2.7.6.2), encoded by DMFJNH_00930 or DMFJNH_00930.
- Pyruvate + H+ + Glyceraldehyde3-phosphate → CO2 + 1-deoxy-D-xylulose5-phosphate in the cytosol. 1-Deoxy-D-xylulose-5-phosphate pyruvate-lyase (carboxylating) (EC 2.2.1.7), encoded by DMFJNH_09865 or DMFJNH_21760.
- (2R,5Z)-4-methyl-5-[2-(phosphonatooxy)ethylidene]-2,5-dihydro-1,3-thiazole-2-carboxylate → 2-(2-Carboxy-4-methylthiazol-5-yl)ethyl phosphate in the cytosol. 2-(2-carboxy-4-methylthiazol-5-yl)ethyl phosphate isomerase (EC 5.3.99.10), encoded by DMFJNH_19910.
- S-Adenosyl-L-methionine + AIR → Formate + L-Methionine + H+ + CO + 4-Amino-5-phosphomethyl-2-methylpyrimidine + 5'-Deoxyadenosine in the cytosol. thiC (gene name) (EC 4.1.99.17), encoded by DMFJNH_19895.

Genes: DMFJNH_19885, DMFJNH_19110, DMFJNH_00930, DMFJNH_09865, DMFJNH_21760, DMFJNH_24390, DMFJNH_19910, DMFJNH_19895

Subsystem: Thiamine metabolism